A KEGG organism pathway
Organism: Candidatus Carsonella ruddii CE (Prokaryotes > Bacteria > other Gammaproteobacteria > Carsonella)
Genes are placed on KEGG's reference pathway by orthology. The organism may not use every step.

## Reaction sequence 1 (genes listed for only part of it)
1. beta-D-Glucose 6-phosphate => D-Glucono-1,5-lactone 6-phosphate. Reaction R02736 or R10907. No gene is listed for this step.
2. D-Glucono-1,5-lactone 6-phosphate => 6-Phospho-D-gluconate. Reaction R02035. No gene is listed for this step.
3. 6-Phospho-D-gluconate => D-Ribulose 5-phosphate. 6-Phospho-D-gluconate + NADP+ <=> D-Ribulose 5-phosphate + CO2 + NADPH + H+ (R01528, EC 1.1.1.44). Catalysed by 6-phosphogluconate dehydrogenase: gnd (A33U_045). Alternatively: 6-Phospho-D-gluconate + NAD+ <=> D-Ribulose 5-phosphate + CO2 + NADH + H+ (R10221, EC 1.1.1.343). Catalysed by 6-phosphogluconate dehydrogenase: gnd.
4. D-Ribulose 5-phosphate <=> D-Xylulose 5-phosphate (R01529, EC 5.1.3.1). Catalysed by ribulose-phosphate 3-epimerase: rpe (A33U_0102).
5. From the product of step 3: D-Ribulose 5-phosphate <=> D-Ribose 5-phosphate. Reaction R01056. No gene is listed for this step.
6. D-Ribose 5-phosphate + D-Xylulose 5-phosphate <=> Sedoheptulose 7-phosphate + D-Glyceraldehyde 3-phosphate. Sedoheptulose 7-phosphate + D-Glyceraldehyde 3-phosphate <=> D-Ribose 5-phosphate + D-Xylulose 5-phosphate (R01641, EC 2.2.1.1). Catalysed by transketolase: tktB (A33U_012).
7. Sedoheptulose 7-phosphate + D-Glyceraldehyde 3-phosphate <=> D-Erythrose 4-phosphate + D-Fructose 6-phosphate (R08575, EC 2.2.1.2). Catalysed by transaldolase: talA (A33U_0146).
8. D-Erythrose 4-phosphate + D-Xylulose 5-phosphate <=> D-Fructose 6-phosphate + D-Glyceraldehyde 3-phosphate. D-Fructose 6-phosphate + D-Glyceraldehyde 3-phosphate <=> D-Erythrose 4-phosphate + D-Xylulose 5-phosphate (R01067, EC 2.2.1.1). Catalysed by transketolase: tktB.
9. D-Fructose 6-phosphate <=> alpha-D-Glucose 6-phosphate. Reaction R13199. No gene is listed for this step.
10. alpha-D-Glucose 6-phosphate <=> beta-D-Glucose 6-phosphate. Reaction R02739. No gene is listed for this step.

## Further reactions
- D-Ribose 5-phosphate <=> 5-Phospho-alpha-D-ribose 1-diphosphate. ATP + D-Ribose 5-phosphate <=> AMP + 5-Phospho-alpha-D-ribose 1-diphosphate (R01049, EC 2.7.6.1). Catalysed by ribose-phosphate pyrophosphokinase: prs (A33U_051).

Name of this pathway: Pentose phosphate pathway - Candidatus Carsonella ruddii CE
KEGG pathway cru00030
Class: Metabolism > Carbohydrate metabolism

## Modules complete in this genome
- PRPP biosynthesis, ribose-5P => PRPP (M00005)
